One subsystem of SRR9222419.asm1 (Gibbons-Lab/2021_microbiome_course_data), a genome-scale metabolic model of an organism or community that the file does not name: 5 reactions and 6 genes.
The model file names no subsystems; reactions are grouped by the subsystem or pathway that their identifiers have in BiGG, VMH, KEGG or MetaCyc, so a group may be only a fragment of its pathway.

reaction | equation | compartment | EC | gene rule | PMID
4HGLSD | L 4 Hydroxyglutamate semialdehyde + H2O + NAD+ <=> L erythro 4 Hydroxyglutamate + 2 H+ + NADH | cytosol | 1.2.1.88 | k141_292_20 | -
Dehydroglycine Hydratase | Dehydroglycine + H2O + H+ => Glyoxylate + Ammonium | cytosol | - | none (spontaneous) | -
Glycolate dehydrogenase (NAD) | Glyoxylate + H+ + NADH => Glycolate + NAD+ | cytosol | 1.1.1.26, 1.1.1.29, 1.1.1.79 | k141_232_28 or k141_418_2 or k141_56_3 | -
Glycolate dehydrogenase (NADP) | Glyoxylate + H+ + NADPH => Glycolate + NADP+ | cytosol | 1.1.1.79 | k141_418_2 | -
Glycerate kinase | ATP + (R)-Glycerate => 3-Phospho-D-glycerate + ADP + H+ | cytosol | 2.7.1.31 | k141_173_2 or k141_452_58 | -

Genes: k141_292_20, k141_173_2, k141_452_58, k141_232_28, k141_418_2, k141_56_3

Subsystem: Glyoxylate Metabolism